One subsystem of KBase model GCF_000010305.1, a genome-scale metabolic model of Gemmatimonas aurantiaca T-27: 3 reactions and 1 gene.
The model file names no subsystems; reactions are grouped by the subsystem or pathway that their identifiers have in BiGG, VMH, KEGG or MetaCyc, so a group may be only a fragment of its pathway.

reaction | equation | compartment | EC | gene rule | PMID
salicylate,NADH:oxygen oxidoreductase (1-hydroxylating,decarboxylating) | NADH + O2 + 2 H+ + 3-Methylsalicylate → H2O + NAD + CO2 + 3-Methylcatechol | cytosol | 1.14.13.1 | GAU_RS05925 | -
salicylate,NADH:oxygen oxidoreductase (1-hydroxylating,decarboxylating) | NADH + O2 + 2 H+ + m-Cresotic acid → H2O + NAD + CO2 + 4-Methylcatechol | cytosol | 1.14.13.1 | GAU_RS05925 | -
salicylate,NADH:oxygen oxidoreductase (1-hydroxylating,decarboxylating) | NADH + O2 + 2 H+ + 4-Hydroxymethylsalicylate → H2O + NAD + CO2 + 4-Hydroxymethylcatechol | cytosol | 1.14.13.1 | GAU_RS05925 | -

Subsystem: Naphthalene degradation